KBase model GCF_000092825.1: Valine, leucine and isoleucine biosynthesis
Organism: Segniliparus rotundus DSM 44985
8 reactions and 7 genes.
The model file names no subsystems; reactions are grouped by the subsystem or pathway that their identifiers have in BiGG, VMH, KEGG or MetaCyc, so a group may be only a fragment of its pathway.

- H2O + Acetyl-CoA + 3-Methyl-2-oxobutanoate -> CoA + H+ + 2-Isopropylmalate in the cytosol. acetyl-CoA:3-methyl-2-oxobutanoate C-acetyltransferase (thioester-hydrolysing, carboxymethyl-forming) (EC 2.3.3.13, 4.1.3.12), encoded by SROT_RS13230.
- 2-Isopropylmalate <-> H2O + 2-Isopropylmaleate in the cytosol. 2-Isopropylmalate hydro-lyase (EC 4.2.1.33), encoded by SROT_RS07000 or SROT_RS06995 or (SROT_RS07000 and SROT_RS06995).
- 3-Isopropylmalate <-> H2O + 2-Isopropylmaleate in the cytosol. 3-Isopropylmalate hydro-lyase (EC 4.2.1.33), encoded by SROT_RS07000 or SROT_RS06995 or (SROT_RS07000 and SROT_RS06995).
- 2-Aceto-2-hydroxybutanoate <-> (R)-3-Hydroxy-3-methyl-2-oxopentanoate in the cytosol. (S)-2-Aceto-2-hydroxybutanoate:NADP+ oxidoreductase (isomerizing) (EC 1.1.1.86, 5.4.99.3), encoded by SROT_RS10050.
- NADP + 2,3-Dihydroxy-3-methylvalerate <-> NADPH + H+ + (R)-3-Hydroxy-3-methyl-2-oxopentanoate in the cytosol. (R)-2,3-Dihydroxy-3-methylpentanoate:NADP+ oxidoreductase (isomerizing) (EC 1.1.1.86), encoded by SROT_RS10050.
- NAD + 3-Isopropylmalate <-> NADH + H+ + 2-isopropyl-3-oxosuccinate in the cytosol. 3-Isopropylmalate:NAD+ oxidoreductase (EC 1.1.1.85), encoded by SROT_RS10250 and SROT_RS03070.
- 2,3-Dihydroxy-3-methylvalerate -> H2O + 3MOP in the cytosol. (R)-2,3-Dihydroxy-3-methylpentanoate hydro-lyase (EC 4.2.1.9), encoded by SROT_RS05730.
- NADP + 2,3-Dihydroxy-isovalerate <-> NADPH + H+ + 2-Oxo-3-hydroxyisovalerate in the cytosol. (R)-2,3-Dihydroxy-3-methylbutanoate:NADP+ oxidoreductase (isomerizing) (EC 1.1.1.86), encoded by SROT_RS10050.